# Cardiolipin Biosynthesis CL(13:0/13:0/i-16:0/a-17:0) (SMP0225408)

Organism: Homo sapiens
Category: Metabolite Pathway / Metabolic

## Reactions among these elements
1. Dihydroxyacetone phosphate + NADH => Glycerol 3-phosphate + NAD; catalyst: Glycerol-3-phosphate dehydrogenase [NAD(+)], cytoplasmic (GPD1)

## Proteins
Glycerol-3-phosphate dehydrogenase [NAD(+)], cytoplasmic (GPD1, P21695); 1-Acyl-sn-glycerol-3-phosphate acyltransferase epsilon (AGPAT5, Q9NUQ2); Phosphatidate cytidylyltransferase 2 (CDS2, O95674); CDP-diacylglycerol--glycerol-3-phosphate 3-phosphatidyltransferase, mitochondrial (PGS1, Q32NB8); Phosphatidylglycerophosphatase and protein-tyrosine phosphatase 1 (PTPMT1, Q8WUK0); Cardiolipin synthase (CRLS1, Q9UJA2); Glycerol-3-phosphate acyltransferase

## Genes in the diagram
GPAM

## Metabolites
CDP-DG(i-16:0/a-17:0); Coenzyme A; Cytidine monophosphate; Cytidine triphosphate; Dihydroxyacetone phosphate; Glycerol 3-phosphate; Hydrogen Ion; NAD; NADH; PG(16:0/16:0); Phosphate; Pyrophosphate; Tridecanoyl-CoA; Water

## Summary
Cardiolipin (CL) is an important component of the inner mitochondrial membrane where it constitutes about 20% of the total lipid composition. It is essential for the optimal function of numerous enzymes that are involved in mitochondrial energy metabolism (Wikipedia). Cardiolipin biosynthesis occurs mainly in the mitochondria, but there also exists an alternative synthesis route for CDP-diacylglycerol that takes place in the endoplasmic reticulum. This second route may supplement this pathway. All membrane-localized enzymes are coloured dark green in the image. First, dihydroxyacetone phosphate (or glycerone phosphate) from glycolysis is used by the cytosolic enzyme glycerol-3-phosphate dehydrogenase [NAD(+)] to synthesize sn-glycerol 3-phosphate. Second, the mitochondrial outer membrane enzyme glycerol-3-phosphate acyltransferase esterifies an acyl-group to the sn-1 position of sn-glycerol 3-phosphate to form 1-acyl-sn-glycerol 3-phosphate (lysophosphatidic acid or LPA). Third, the enzyme 1-acyl-sn-glycerol-3-phosphate acyltransferase converts LPA into phosphatidic acid (PA or 1,2-diacyl-sn-glycerol 3-phosphate) by esterifying an acyl-group to the sn-2 position of the glycerol backbone. PA is then transferred to the inner mitochondrial membrane to continue cardiolipin synthesis. Fourth, magnesium-dependent phosphatidate cytidylyltransferase catalyzes the conversion of PA into CDP-diacylglycerol. Fifth, CDP-diacylglycerol--glycerol-3-phosphate 3-phosphatidyltransferase synthesizes phosphatidylglycerophosphate (PGP). Sixth, phosphatidylglycerophosphatase and protein-tyrosine phosphatase dephosphorylates PGP to form phosphatidylglycerol (PG). Last, cardiolipin synthase catalyzes the synthesis of cardiolipin by transferring a phosphatidyl group from a second CDP-diacylglycerol to PG. It requires a divalent metal cation cofactor.

## References
PMID 16678169, PMID 24549054, PMID 7772607, PMID 14702039, PMID 17974005, PMID 15164054